Cardiolipin Biosynthesis CL(13:0/18:0/i-19:0/i-21:0) (SMP0269954)

Organism: Mus musculus
Category: Metabolite Pathway / Metabolic

Description:
Cardiolipin (CL) is an important component of the inner mitochondrial membrane where it constitutes about 20% of the total lipid composition. It is essential for the optimal function of numerous enzymes that are involved in mitochondrial energy metabolism (Wikipedia). Cardiolipin biosynthesis occurs mainly in the mitochondria, but there also exists an alternative synthesis route for CDP-diacylglycerol that takes place in the endoplasmic reticulum. This second route may supplement this pathway. All membrane-localized enzymes are coloured dark green in the image. First, dihydroxyacetone phosphate (or glycerone phosphate) from glycolysis is used by the cytosolic enzyme glycerol-3-phosphate dehydrogenase [NAD(+)] to synthesize sn-glycerol 3-phosphate. Second, the mitochondrial outer membrane enzyme glycerol-3-phosphate acyltransferase esterifies an acyl-group to the sn-1 position of sn-glycerol 3-phosphate to form 1-acyl-sn-glycerol 3-phosphate (lysophosphatidic acid or LPA). Third, the enzyme 1-acyl-sn-glycerol-3-phosphate acyltransferase converts LPA into phosphatidic acid (PA or 1,2-diacyl-sn-glycerol 3-phosphate) by esterifying an acyl-group to the sn-2 position of the glycerol backbone. PA is then transferred to the inner mitochondrial membrane to continue cardiolipin synthesis. Fourth, magnesium-dependent phosphatidate cytidylyltransferase catalyzes the conversion of PA into CDP-diacylglycerol. Fifth, CDP-diacylglycerol--glycerol-3-phosphate 3-phosphatidyltransferase synthesizes phosphatidylglycerophosphate (PGP). Sixth, phosphatidylglycerophosphatase and protein-tyrosine phosphatase dephosphorylates PGP to form phosphatidylglycerol (PG). Last, cardiolipin synthase catalyzes the synthesis of cardiolipin by transferring a phosphatidyl group from a second CDP-diacylglycerol to PG. It requires a divalent metal cation cofactor.

References:
PMID 3027100, PMID 3755721, PMID 3015943, PMID 1721057, PMID 16682971, PMID 16141072